338188.169 (emmamglass/ProbioticsAndWomensHealth): Methane metabolism
Organism: Bacteroides finegoldii
7 reactions and 10 genes.
The model file names no subsystems; reactions are grouped by the subsystem or pathway that their identifiers have in BiGG, VMH, KEGG or MetaCyc, so a group may be only a fragment of its pathway.
The model names genes by KEGG entries, such as bcac:CGC64_12700. These are probably homologs, not this organism's own genes.

reaction | equation | compartment | EC | gene rule | PMID
5,10-methylenetetrahydromethanopterin:glycine hydroxymethyltransferase | H4MPT + L-Serine <-> 5,10-Methylenetetrahydromethanopterin + H2O + Glycine | cytosol | 2.1.2.-, 2.1.2.1 | bcac:CGC64_12700 | -
carbon-monoxide,water:ferredoxin oxidoreductase | CO2 + 3 H+ + Reducedferredoxin <-> H2O + CO + Oxidizedferredoxin | cytosol | 1.2.7.4 | ddh:Desde_3263 or metf:CFE53_05960 | -
S-FORMYLGLUTATHIONE-HYDROLASE-RXN | S-Formylglutathione + H2O <-> GSH + Formate + H+ | cytosol | 3.1.2.12 | pgi:PG_0425 | -
Formate dehydrogenase (NADP+) | NADP + Formate -> NADPH + CO2 | cytosol | 1.17.1.10, 1.2.1.43 | dml:Dmul_27610 | -
Fructose-Bisphosphate Aldolase, Putative | Glycerone-phosphate + Glyceraldehyde3-phosphate <-> D-fructose-1,6-bisphosphate | cytosol | 4.1.2.13 | bth:BT_1659 or bxy:BXY_46910 | -
Phosphofructokinase | ATP + D-fructose-6-phosphate <-> D-fructose-1,6-bisphosphate + ADP + H+ | cytosol | 2.7.1.11 | bcac:CGC64_18180 or bcac:CGC64_04325 | -
Fructose-1,6-Bisphosphatase, Putative / D-Fructose-1,6-Bisphosphate 1-Phosphohydrolase, Putative / Fbpase, Putative | H2O + D-fructose-1,6-bisphosphate <-> Phosphate + D-fructose-6-phosphate | cytosol | 3.1.3.11 | boa:Bovatus_00349 | -